A KEGG organism pathway
Organism: Helicobacter pylori Cuz20 (Prokaryotes > Bacteria > Campylobacterota > Helicobacter)
The steps and any description are KEGG's general ones. This genome's genes are matched to them by orthology.

Reactions:
  L-Aspartate => 4-Phospho-L-aspartate. ATP + L-Aspartate <=> ADP + 4-Phospho-L-aspartate (R00480, EC 2.7.2.4). Catalysed by aspartate kinase: HPCU_06250.
  Pyruvate + L-Aspartate 4-semialdehyde => (2S,4S)-4-Hydroxy-2,3,4,5-tetrahydrodipicolinate. L-Aspartate 4-semialdehyde + Pyruvate <=> (2S,4S)-4-Hydroxy-2,3,4,5-tetrahydrodipicolinate + H2O (R10147, EC 4.3.3.7). Catalysed by 4-hydroxy-tetrahydrodipicolinate synthase: HPCU_02505.
  (2S,4S)-4-Hydroxy-2,3,4,5-tetrahydrodipicolinate => 2,3,4,5-Tetrahydrodipicolinate. 2,3,4,5-Tetrahydrodipicolinate + NAD+ + H2O <=> (2S,4S)-4-Hydroxy-2,3,4,5-tetrahydrodipicolinate + NADH + H+ (R04198, EC 1.17.1.8). Catalysed by 4-hydroxy-tetrahydrodipicolinate reductase: HPCU_02775.
  (2S,4S)-4-Hydroxy-2,3,4,5-tetrahydrodipicolinate => 2,3,4,5-Tetrahydrodipicolinate. 2,3,4,5-Tetrahydrodipicolinate + NADP+ + H2O <=> (2S,4S)-4-Hydroxy-2,3,4,5-tetrahydrodipicolinate + NADPH + H+ (R04199, EC 1.17.1.8). Catalysed by 4-hydroxy-tetrahydrodipicolinate reductase: HPCU_02775.

Other genes on the map:
  HPCU_06060: aspartate-semialdehyde dehydrogenase [K00133; EC 1.2.1.11]

The pathway described above: Monobactam biosynthesis - Helicobacter pylori Cuz20
KEGG pathway hpu00261
Class: Metabolism > Biosynthesis of other secondary metabolites

Monobactams are beta-lactam antibiotics containing a monocyclic beta-lactam nucleus, which is structurally different from penicillin and cephalosporin core structures with another fused ring. This diagram shows biosynthesis of nocardicin A, a naturally occurring monobactam, via the pentapeptide formed by condensation of L-4-hydroxyphenylglycine (L-pHPG), L-arginine and L-serine. Other naturally occurring monobactams are also shown but the biosynthetic pathway is not yet fully characterized. Sulfazecin and other 3-aminomonobactamic acid derivatives are derived from serine or threonine, and tabtoxinine-beta-lactam is a phytotoxin. Aztreonam, a synthetic monobactam originally isolated as SQ 26,180 from Chromobacterium violaceum, is the first clinically used monobactam.
